One carbon pool by folate in an organism or community that the file does not name
Subsystem of Carter_MODEL (jplfaria/play), a genome-scale metabolic model of an organism or community that the file does not name. It holds 6 reactions.
The model file names no subsystems; reactions are grouped by the subsystem or pathway that their identifiers have in BiGG, VMH, KEGG or MetaCyc, so a group may be only a fragment of its pathway.

1. 5-Formyltetrahydrofolate cyclo-ligase (ADP-forming) (R02301)
   ATP + 5-Formyltetrahydrofolate + H+ <-> ADP + Phosphate + 5-10-Methenyltetrahydrofolate  (c)

2. 5,10-Methenyltetrahydrofolate 5-hydrolase(decyclizing) (R01655)
   5-10-Methenyltetrahydrofolate + H2O <-> 10-Formyltetrahydrofolate + H+  (c)

3. 10-Formyltetrahydrofolate:L-methionyl-tRNA N-formyltransferase (R03940)
   L-Methionyl-tRNA + 10-Formyltetrahydrofolate <-> Tetrahydrofolate + N-Formylmethionyl-tRNA  (c)

4. 5,6,7,8-Tetrahydrofolate:NADP+ oxidoreductase (R00939)
   Tetrahydrofolate + NADP <-> Dihydrofolate + NADPH + H+  (c)

5. 5,6,7,8-Tetrahydrofolate:NAD+ oxidoreductase (R00936)
   Tetrahydrofolate + NAD <-> Dihydrofolate + NADH + H+  (c)

6. 5-methyltetrahydrofolate:NADP+ oxidoreductase (R01224)
   5-Methyltetrahydrofolate + NADP <-> 5-10-Methylenetetrahydrofolate + NADPH + H+  (c)